AGORA2 Salmonella enterica subsp enterica serovar Typhimurium str UK 1: Aminosugar metabolism
Organism: Salmonella enterica subsp enterica serovar Typhimurium str UK 1
20 reactions and 34 genes.

reaction | equation | compartment | EC | gene rule | PMID
ACNML: N-Acetylneuraminate lyase | N-acetylneuraminate → N-acetyl-D-mannosamine + Pyruvate | cytosol | 4.1.3.3 | (WP_001029667.1 or STMUK_RS16850) or (STMUK_RS16850 or WP_001029667.1) | -
AMANK: N-Acetyl-D-Mannosamine Kinase | N-acetyl-D-mannosamine + ATP → N-acetyl-D-mannosamine 6-phosphate(2-) + ADP + H+ | cytosol | 2.7.1.60 | WP_000208976.1 or STMUK_RS16835 | -
AMANAPEr: N-acetylmannosamine 6-phosphate epimerase | N-acetyl-D-mannosamine 6-phosphate(2-) ⇌ N-acetyl-D-glucosamine 6-phosphate(2-) | cytosol | 5.1.3.9 | STMUK_RS16840 or WP_000054441.1 or STMUK_RS05555 or WP_000054243.1 | -
ACGAMPM: Phosphoacetylglucosamine Mutase | N-acetyl-D-glucosamine 6-phosphate(2-) ⇌ N-Acetyl-D-glucosamine 1-phosphate | cytosol | 5.4.2.3 | WP_000816454.1 or STMUK_RS23040 | -
UAGDP: UDP-N-Acetylglucosamine Diphosphorylase | N-Acetyl-D-glucosamine 1-phosphate + H+ + UTP → Diphosphate + UDP-N-acetyl-alpha-D-glucosamine(2-) | cytosol | 2.7.7.23 | 990282.4.4043_5_4.peg | -
UAG2E: UDP-N-acetylglucosamine 2-epimerase | UDP-N-acetyl-alpha-D-glucosamine(2-) ⇌ UDP-N-acetyl-D-mannosamine | cytosol | 5.1.3.14 | STMUK_RS19760 or WP_000866685.1 | -
UACMAMO: UDP-N-acetyl-D-mannosamine oxidoreductase | H2O + 2 NAD+ + UDP-N-acetyl-D-mannosamine → 3 H+ + 2 NADH + UDP-N-acetyl-D-mannosaminouronate | cytosol | 1.1.1.336 | STMUK_RS19765 or WP_000011227.1 | -
UAG2EMA: UDP-N-acetyl-D-glucosamine 2-epimerase (Hydrolysis) | H2O + UDP-N-acetyl-alpha-D-glucosamine(2-) ⇌ N-acetyl-D-mannosamine + H+ + UDP | cytosol | 3.2.1.183, 5.1.3.14, 5.1.3.7 | STMUK_RS19760 or WP_000866685.1 | -
UAG4E: UDP-N-Acetylglucosamine 4-Epimerase | UDP-N-acetyl-alpha-D-glucosamine(2-) ⇌ UDP-N-acetyl-D-galactosamine(2-) | cytosol | 5.1.3.7 | STMUK_RS03935 or (STMUK_RS03935 or WP_001265465.1 or STMUK_RS10755) | -
UAGAAT: UDP-N-acetylglucosamine acyltransferase | (R)-3-Hydroxytetradecanoyl-[acyl-carrier protein] + UDP-N-acetyl-alpha-D-glucosamine(2-) ⇌ acyl carrier protein + UDP-3-O-(3-hydroxytetradecanoyl)-N-acetylglucosamine | cytosol | 2.3.1.129 | STMUK_RS01155 or WP_000565950.1 | -
UAGCVT_r: UDP-N-acetylglucosamine 1-carboxyvinyltransferase (EC 2.5.1.7) | Phosphoenolpyruvate + UDP-N-acetyl-alpha-D-glucosamine(2-) ⇌ phosphate + UDP-N-acetyl-3-O-(1-carboxyvinyl)-D-glucosamine | cytosol | 2.5.1.7 | WP_000357288.1 or STMUK_RS16685 | -
AGDC: N-Acetylglucosamine-6-Phosphate Deacetylase | N-acetyl-D-glucosamine 6-phosphate(2-) + H2O → Acetate + D-Glucosamine 6-phosphate | cytosol | 3.5.1.25 | WP_000271186.1 or STMUK_RS03455 | -
G6PDA: Glucosamine-6-Phosphate Deaminase | D-Glucosamine 6-phosphate + H2O → D-Fructose 6-phosphate + Ammonium | cytosol | 3.5.99.6 | STMUK_RS03460 or WP_001237059.1 | -
GF6PTA: Glutamine-Fructose-6-Phosphate Transaminase | D-Fructose 6-phosphate + L-glutamine → D-Glucosamine 6-phosphate + L-glutamate | cytosol | 2.6.1.16 | 990282.4.4042.peg or 990282.4.607.peg | -
AHEXASE3: Hexosaminidase | N,N-diacetylchitobiose + H2O ⇌ 2 N-acetyl-D-glucosamine | cytosol | 3.2.1.52 | WP_000529340.1 | -
ACGAMK: N-Acetylglucosamine Kinase | N-acetyl-D-glucosamine + ATP → N-acetyl-D-glucosamine 6-phosphate(2-) + ADP + H+ | cytosol | 2.7.1.59 | - | -
CDPGHL: CDPglucose 4,6-hydro-lyase | CDPglucose → CDP-4-dehydro-6-deoxy-D-glucose + H2O | cytosol | 4.2.1.45 | STMUK_RS10765 or (STMUK_RS04005 or WP_001115209.1) | -
G4E: UDPglucosamine 4-epimerase | UDP-glucosamine ⇌ UDP-galactosamine | cytosol | - | WP_001265465.1 or STMUK_RS10755 or STMUK_RS03935 | -
HEX10: Hexokinase (D-Glucosamine:ATP) | ATP + D-Glucosamine → ADP + D-Glucosamine 6-phosphate + H+ | cytosol | 2.7.1.1, 2.7.1.8 | - | -
UDPGALM: UDPgalactopyranose mutase | UDP-D-galactose(2-) → UDP-D-galacto-1,4-furanose | cytosol | 5.4.99.9 | STMUK_RS03640 or WP_001524621.1 | -

Genes: WP_000816454.1, STMUK_RS23040, WP_001029667.1, STMUK_RS16850, WP_000271186.1, STMUK_RS03455, WP_000529340.1, STMUK_RS16840, WP_000054441.1, STMUK_RS05555, WP_000054243.1, WP_000208976.1, STMUK_RS16835, STMUK_RS10765, STMUK_RS04005, WP_001115209.1, WP_001265465.1, STMUK_RS10755, STMUK_RS03935, STMUK_RS03460, WP_001237059.1, 990282.4.4042.peg, 990282.4.607.peg, STMUK_RS19765, WP_000011227.1, STMUK_RS19760, WP_000866685.1, STMUK_RS01155, WP_000565950.1, WP_000357288.1, STMUK_RS16685, 990282.4.4043_5_4.peg, STMUK_RS03640, WP_001524621.1